Vitamin B12 metabolism in Lactobacillus delbrueckii
Subsystem of Lactobacillus_delbrueckii_subsp_bulgaricus_ATCC_BAA_365 (opencobra/cobratoolbox), a genome-scale metabolic model of Lactobacillus delbrueckii. It holds 3 reactions and 1 gene.

- proton + ATP + Cobinamide ⇌ triphosphate(5-) + Adenosyl cobinamide in the cytosol. Cobinamide adenyltransferase (EC 2.5.1.17), encoded by 321956.5.peg.72.
- proton + ATP + Cob(I)alamin ⇌ triphosphate(5-) + Adenosylcobalamin in the cytosol. cob(I)alamin adenosyltransferase (EC 2.5.1.17), encoded by 321956.5.peg.72.
- proton + ATP + Cob(I)yrinate a,c diamide → triphosphate(5-) + Adenosyl cobyrinate diamide in the cytosol. cob(I)yrinic acid a,c-diamide adenosyltransferase (EC 2.5.1.17), encoded by 321956.5.peg.72.